One subsystem of DL (cumbof/muODE), a genome-scale metabolic model of an organism or community that the file does not name: 12 reactions and 3 genes.

reaction | equation | compartment | EC | gene rule | PMID
methionine aminotransferase | L-Tyrosine + 4-methylthio 2-oxobutyrate <-> L-Methionine + p-hydroxyphenylpyruvate | cytosol | 2.6.1.1, 2.6.1.57, 2.6.1.5, 2.6.1.27 | CP102280_1_1791 or CP102280_1_1844 or CP102280_1_2507 | -
2-keto-4-methylthiobutyrate transamination | L-Glutamate + 4-methylthio 2-oxobutyrate <-> 2-Oxoglutarate + L-Methionine | cytosol | 2.6.1.1, 2.6.1.57, 2.6.1.27 | CP102280_1_1791 or CP102280_1_1844 or CP102280_1_2507 | -
L-Aspartate:2-oxoglutarate aminotransferase | 2-Oxoglutarate + L-Aspartate <-> L-Glutamate + Oxaloacetate | cytosol | 2.6.1.1, 2.6.1.57, 2.6.1.27 | CP102280_1_1791 or CP102280_1_1844 or CP102280_1_2507 | -
L-Tryptophan:2-oxoglutarate aminotransferase | 2-Oxoglutarate + L-Tryptophan <-> L-Glutamate + Indolepyruvate | cytosol | 2.6.1.1, 2.6.1.57, 2.6.1.27 | CP102280_1_1791 or CP102280_1_1844 or CP102280_1_2507 | -
L-Phenylalanine:2-oxoglutarate aminotransferase | 2-Oxoglutarate + L-Phenylalanine <-> L-Glutamate + Phenylpyruvate | cytosol | 2.6.1.1, 2.6.1.57, 2.6.1.27 | CP102280_1_1791 or CP102280_1_1844 or CP102280_1_2507 | -
L-Tyrosine:2-oxoglutarate aminotransferase | 2-Oxoglutarate + L-Tyrosine <-> L-Glutamate + p-hydroxyphenylpyruvate | cytosol | 2.6.1.1, 2.6.1.57, 2.6.1.27 | CP102280_1_1791 or CP102280_1_1844 or CP102280_1_2507 | -
L-Cysteine:2-oxoglutarate aminotransferase | 2-Oxoglutarate + L-Cysteine <-> L-Glutamate + Mercaptopyruvate | cytosol | 2.6.1.1, 2.6.1.57, 2.6.1.27 | CP102280_1_1791 or CP102280_1_1844 or CP102280_1_2507 | -
L-Cysteate:2-oxoglutarate aminotransferase | 2-Oxoglutarate + L-Cysteate <-> L-Glutamate + 3-Sulfopyruvate | cytosol | 2.6.1.1, 2.6.1.57, 2.6.1.27 | CP102280_1_1791 or CP102280_1_1844 or CP102280_1_2507 | -
3-Sulfino-L-alanine:2-oxoglutarate aminotransferase | 2-Oxoglutarate + 3-Sulfinoalanine <-> L-Glutamate + 3-Sulfinopyruvate | cytosol | 2.6.1.1, 2.6.1.57, 2.6.1.27 | CP102280_1_1791 or CP102280_1_1844 or CP102280_1_2507 | -
5-Hydroxy-L-tryptophan:2-oxoglutarate aminotransferase | 2-Oxoglutarate + 5-Hydroxy-L-tryptophan <-> L-Glutamate + 5-Hydroxyindolepyruvate | cytosol | 2.6.1.1, 2.6.1.57, 2.6.1.27 | CP102280_1_1791 or CP102280_1_1844 or CP102280_1_2507 | -
L-erythro-4-Hydroxyglutamate:2-oxoglutarate aminotransferase | 2-Oxoglutarate + (2S,4R)-2-amino-4-hydroxypentanedioate <-> L-Glutamate + (2R)-2-hydroxy-4-oxopentanedioate | cytosol | 2.6.1.1, 2.6.1.57, 2.6.1.27 | CP102280_1_1791 or CP102280_1_1844 or CP102280_1_2507 | -
L-arogenate:2-oxoglutarate aminotransferase | Oxaloacetate + Pretyrosine <-> L-Aspartate + Prephenate | cytosol | 2.6.1.1, 2.6.1.57, 2.6.1.27 | CP102280_1_1791 or CP102280_1_1844 or CP102280_1_2507 | -

Genes: CP102280_1_1791, CP102280_1_1844, CP102280_1_2507

Subsystem: L-tyrosine degradation V (Stickland reaction)